One subsystem of Model Exported from COBRA Toolbox (jzavorskas/GCB_Diatom), a genome-scale metabolic model of an organism or community that the file does not name: 6 reactions.

Boundary reactions, vegetative cytoplasm, leaves the system: Dialurate; methylthioribulose-1-phosphate; 5'-deoxyribose.

Boundary reactions, heterocyst cytoplasm, leaves the system: Dialurate; methylthioribulose-1-phosphate; 5'-deoxyribose.

Subsystem: Demand